46506.2062 (emmamglass/PATHGENN): Steroid hormone biosynthesis
Organism: Bacteroides stercoris
3 reactions and 2 genes.
The model file names no subsystems; reactions are grouped by the subsystem or pathway that their identifiers have in BiGG, VMH, KEGG or MetaCyc, so a group may be only a fragment of its pathway.
Identifiers like rbc:BN938_1433 are KEGG genes, often of other species, which seem to stand in for this genome's matching genes.

1. Estrone 3-sulfate sulfohydrolase (rxn02798_c), EC 3.1.6.1, 3.1.6.2
   Estrone 3-sulfate + H2O => Estrone + Sulfate + H+  (cytosol)
   Genes: rbc:BN938_1433

2. 5alpha-pregnane-3,20-dione:NADP+ 5-oxidoreductase (rxn01583_c), EC 1.3.1.22, 1.3.1.30
   5alpha-Pregnane-3,20-dione + NADP <=> Progesterone + NADPH + H+  (cytosol)
   Genes: bun:Bun01g_37690

3. 5alpha-Dihydrodeoxycorticosterone:NADP+ 5-oxidoreductase (rxn14322_c), EC 1.3.1.30
   DOC + NADPH + H+ <=> Allopregnane-21-ol-3,20-dione + NADP  (cytosol)
   Genes: bun:Bun01g_37690

Genes: rbc:BN938_1433, bun:Bun01g_37690